Pathway: Metabolic pathways - Morganella morganii (part 5 of 8)
KEGG pathway mmk01100
Organism: Morganella morganii (Prokaryotes > Bacteria > Enterobacteria > Morganella)
Genes are placed on KEGG's reference pathway by orthology. The organism may not use every step.

## Cobalamin biosynthesis, anaerobic, uroporphyrinogen III => sirohydrochlorin => cobyrinate a,c-diamide (module M00924, partly present)
Step 9: Cobalt-precorrin 6 <=> Cobalt-dihydro-precorrin 6. Cobalt-precorrin 6 + NADH + H+ <=> Cobalt-dihydro-precorrin 6 + NAD+ (R05812, EC 1.3.1.106). Catalysed by precorrin-6A/cobalt-precorrin-6A reductase: MU9_1006.
Step 10: Cobalt-dihydro-precorrin 6 <=> Cobalt-precorrin 7. Cobalt-dihydro-precorrin 6 + S-Adenosyl-L-methionine <=> Cobalt-precorrin 7 + S-Adenosyl-L-homocysteine + CO2 (R07774, EC 2.1.1.196). Catalysed by cobalt-precorrin-6B (C15)-methyltransferase: MU9_1010.
Step 11: Cobalt-precorrin 7 <=> Cobalt-precorrin 8. Cobalt-precorrin 7 + S-Adenosyl-L-methionine <=> Cobalt-precorrin 8 + S-Adenosyl-L-homocysteine (R07775, EC 2.1.1.289). Catalysed by cobalt-precorrin-7 (C5)-methyltransferase: MU9_1011.
Step 12: Cobalt-precorrin 8 <=> Cobyrinate (R05814, EC 5.4.99.60). Catalysed by precorrin-8X/cobalt-precorrin-8 methylmutase: MU9_1013.
Step 13: Cobyrinate <=> Cob(II)yrinate a,c diamide. Cobyrinate + 2 L-Glutamine + 2 ATP + 2 H2O <=> Cob(II)yrinate a,c diamide + 2 L-Glutamate + 2 ADP + 2 Orthophosphate (R05815, EC 6.3.5.11). Catalysed by cobyrinic acid a,c-diamide synthase: MU9_1015.

## Reductive citrate cycle (Arnon-Buchanan cycle) (module M00173, partly present)
Step 1: Acetyl-CoA <=> Pyruvate. Reaction R01196 (MU9_1616), as in the alternative to steps 1-3 of module M00307. Alternatively: Reaction R10866 (MU9_1616), as in the alternative to steps 1-3 of module M00307.
Step 2: Pyruvate <=> Phosphoenolpyruvate. ATP + Pyruvate + H2O <=> AMP + Phosphoenolpyruvate + Orthophosphate (R00199, EC 2.7.9.2). Catalysed by pyruvate, water dikinase: MU9_2418.
Step 3: Phosphoenolpyruvate <=> Oxaloacetate. Orthophosphate + Oxaloacetate <=> H2O + Phosphoenolpyruvate + CO2 (R00345, EC 4.1.1.31). Catalysed by phosphoenolpyruvate carboxylase: MU9_593.
Step 4: Oxaloacetate <=> (S)-Malate. Reaction R00342 (MU9_191), as in step 10 of module M00009.
Step 5: (S)-Malate <=> Fumarate. Reaction R01082 (MU9_991, MU9_2245), as in step 9 of module M00009.
Step 6: Fumarate <=> Succinate. Reaction R02164 (MU9_1384, MU9_1385, MU9_1382, MU9_1383, MU9_3427, MU9_3428, MU9_3429, MU9_3430), as in step 8 of module M00009.
Step 7: Succinate <=> Succinyl-CoA. Reaction R00405 (MU9_1389, MU9_1388), as in step 7 of module M00009.
Step 8: Succinyl-CoA <=> 2-Oxoglutarate. Reaction R01197. No gene is listed for this step.
Step 9: 2-Oxoglutarate <=> Isocitrate. Reaction R00267 (MU9_2694), as in step 3 of module M00009.
Step 10: Isocitrate <=> cis-Aconitate. Reaction R01900 (MU9_2267, MU9_3034), as in step 2 of module M00009.
Step 11: cis-Aconitate <=> Citrate. Reaction R01325 (MU9_2267, MU9_3034), as in step 2 of module M00009.
Step 12: Citrate <=> (3S)-Citryl-CoA. Reaction R01322. No gene is listed for this step.
Step 13: (3S)-Citryl-CoA <=> Oxaloacetate + Acetyl-CoA. Reaction R00354. No gene is listed for this step.

## Glycolysis (Embden-Meyerhof pathway), glucose => pyruvate (module M00001, partly present)
Step 1: alpha-D-Glucose <=> alpha-D-Glucose 6-phosphate. Reaction R01786 or R02189 or R09085. No gene is listed for this step.
Step 2: alpha-D-Glucose 6-phosphate <=> D-Fructose 6-phosphate. Reaction R13199 (MU9_724), as in step 9 of module M00004.
Step 3: D-Fructose 6-phosphate <=> D-Fructose 1,6-bisphosphate. ATP + D-Fructose 6-phosphate <=> ADP + D-Fructose 1,6-bisphosphate (R00756, EC 2.7.1.11). Catalysed by 6-phosphofructokinase 1: MU9_571.
Step 4: D-Fructose 1,6-bisphosphate <=> Glycerone phosphate + D-Glyceraldehyde 3-phosphate. Reaction R01068 (MU9_1175, MU9_92, MU9_2518), as in step 7 of module M00003.
Step 5: Glycerone phosphate <=> D-Glyceraldehyde 3-phosphate. Reaction R01015 (MU9_572), as in step 6 of module M00003.
Step 6: D-Glyceraldehyde 3-phosphate <=> 3-Phospho-D-glyceroyl phosphate. Reaction R01061 (MU9_2337), as in step 5 of module M00003.
Step 7: 3-Phospho-D-glyceroyl phosphate <=> 3-Phospho-D-glycerate. Reaction R01512 (MU9_1174), as in step 4 of module M00003.
Step 8: 3-Phospho-D-glycerate <=> 2-Phospho-D-glycerate. Reaction R01518 (MU9_1409, MU9_832), as in step 3 of module M00003.
Step 9: 2-Phospho-D-glycerate <=> Phosphoenolpyruvate. Reaction R00658 (MU9_1162), as in step 2 of module M00003.
Step 10: Phosphoenolpyruvate <=> Pyruvate. ATP + Pyruvate <=> ADP + Phosphoenolpyruvate (R00200, EC 2.7.1.40). Catalysed by pyruvate kinase: MU9_2065, MU9_2406.

## Methylaspartate cycle (module M00740, partly present)
Step 1: Oxaloacetate + Acetyl-CoA <=> Citrate. Reaction R00351 (MU9_1381, MU9_2232), as in step 1 of module M00009.
Step 2: Citrate <=> cis-Aconitate. Reaction R01325 (MU9_2267, MU9_3034), as in step 2 of module M00009.
Step 3: cis-Aconitate <=> Isocitrate. Reaction R01900 (MU9_2267, MU9_3034), as in step 2 of module M00009.
Step 4: Isocitrate <=> Oxalosuccinate. Reaction R01899 (MU9_2694), as in step 3 of module M00009.
Step 5: Oxalosuccinate <=> 2-Oxoglutarate. Reaction R00268 (MU9_2694), as in step 3 of module M00009.
Step 6: 2-Oxoglutarate <=> L-Glutamate. L-Glutamate + NADP+ + H2O <=> 2-Oxoglutarate + Ammonia + NADPH + H+ (R00248, EC 1.4.1.13, 1.4.1.4). Catalysed by glutamate dehydrogenase (NADP+): MU9_437; glutamate synthase (NADPH) large chain: MU9_3328; glutamate synthase (NADPH) small chain: MU9_3329.
Step 7: L-Glutamate <=> L-threo-3-Methylaspartate. L-threo-3-Methylaspartate <=> L-Glutamate (R00262, EC 5.4.99.1). Catalysed by methylaspartate mutase sigma subunit: MU9_1020; methylaspartate mutase epsilon subunit: MU9_1022.
Step 8: L-threo-3-Methylaspartate <=> Mesaconate. L-threo-3-Methylaspartate <=> Mesaconate + Ammonia (R03696, EC 4.3.1.2). Catalysed by methylaspartate ammonia-lyase: MU9_1023.
Step 9: Mesaconate <=> 2-Methylfumaryl-CoA. Reaction R10904. No gene is listed for this step.
Step 10: 2-Methylfumaryl-CoA <=> L-erythro-3-Methylmalyl-CoA. Reaction R05076. No gene is listed for this step.
Step 11: L-erythro-3-Methylmalyl-CoA <=> Glyoxylate. Reaction R00934. No gene is listed for this step.
Step 12: Glyoxylate + Acetyl-CoA <=> L-Malyl-CoA. Reaction R00473. No gene is listed for this step.
Step 13: L-Malyl-CoA <=> (S)-Malate. Reaction R10612. No gene is listed for this step.
Step 14: (S)-Malate <=> Oxaloacetate. Reaction R00342 (MU9_191), as in step 10 of module M00009.

## Cobalamin biosynthesis, aerobic, uroporphyrinogen III => precorrin 2 => cobyrinate a,c-diamide (module M00925, partly present)
Step 1: Uroporphyrinogen III <=> Precorrin 2. Reaction R03194 (MU9_1016, MU9_242), as in step 1 of module M00924.
Step 2: Precorrin 2 <=> Precorrin 3A. S-Adenosyl-L-methionine + Precorrin 2 <=> S-Adenosyl-L-homocysteine + Precorrin 3A + H+ (R03948, EC 2.1.1.130). Catalysed by precorrin-2/cobalt-factor-2 C20-methyltransferase: MU9_1004.
Step 3: Precorrin 3A <=> Precorrin 3B. Reaction R05217. No gene is listed for this step.
Step 4: Precorrin 3B <=> Precorrin 4. S-Adenosyl-L-methionine + Precorrin 3B <=> S-Adenosyl-L-homocysteine + Precorrin 4 (R05180, EC 2.1.1.131). Catalysed by precorrin-3B C17-methyltransferase / cobalt-factor III methyltransferase: MU9_1007.
Step 5: Precorrin 4 <=> Precorrin 5. S-Adenosyl-L-methionine + Precorrin 4 <=> S-Adenosyl-L-homocysteine + Precorrin 5 (R05181, EC 2.1.1.133). Catalysed by precorrin-4/cobalt-precorrin-4 C11-methyltransferase: MU9_1009.
Step 6: Precorrin 5 <=> Precorrin 6X. Reaction R05219. No gene is listed for this step.
Step 7: Precorrin 6X <=> Precorrin 6Y. Precorrin 6Y + NADP+ <=> Precorrin 6X + NADPH + H+ (R05150, EC 1.3.1.54). Catalysed by precorrin-6A/cobalt-precorrin-6A reductase: MU9_1006.
Step 8: Precorrin 6Y <=> Precorrin 8X. Reaction R05149. No gene is listed for this step.
Step 9: Precorrin 8X <=> Hydrogenobyrinate (R05177, EC 5.4.99.61). Catalysed by precorrin-8X/cobalt-precorrin-8 methylmutase: MU9_1013.
Step 10: Hydrogenobyrinate <=> Hydrogenobyrinate a,c diamide. Hydrogenobyrinate + 2 L-Glutamine + 2 ATP + 2 H2O <=> Hydrogenobyrinate a,c diamide + 2 Orthophosphate + 2 L-Glutamate + 2 ADP (R05224, EC 6.3.5.9). Catalysed by cobyrinic acid a,c-diamide synthase: MU9_1015.
Step 11: Hydrogenobyrinate a,c diamide <=> Cob(II)yrinate a,c diamide. Reaction R05227. No gene is listed for this step.

## Pyrimidine degradation, uracil => beta-alanine, thymine => 3-aminoisobutanoate (module M00046, partly present)
Step 1: Uracil <=> 5,6-Dihydrouracil. Reaction R00978 or R00977. No gene is listed for this step.
Step 2: 5,6-Dihydrouracil <=> 3-Ureidopropionate. 5,6-Dihydrouracil + H2O <=> 3-Ureidopropionate (R02269, EC 3.5.2.2). Catalysed by dihydropyrimidinase: MU9_1077.
Step 3: 3-Ureidopropionate <=> beta-Alanine. 3-Ureidopropionate + H2O <=> beta-Alanine + CO2 + Ammonia (R00905, EC 3.5.1.6). Catalysed by beta-ureidopropionase / N-carbamoyl-L-amino-acid hydrolase: MU9_100.
Step 4: New starting compound: Thymine <=> (R)-5,6-Dihydrothymine. Reaction R01415 or R11026. No gene is listed for this step.
Step 5: (R)-5,6-Dihydrothymine <=> (R)-3-Ureidoisobutyrate. (R)-5,6-Dihydrothymine + H2O <=> (R)-3-Ureidoisobutyrate (R03055, EC 3.5.2.2). Catalysed by dihydropyrimidinase: MU9_1077.
Step 6: (R)-3-Ureidoisobutyrate <=> (R)-3-Amino-2-methylpropanoate. (R)-3-Ureidoisobutyrate + H2O <=> (R)-3-Amino-2-methylpropanoate + CO2 + Ammonia (R04666, EC 3.5.1.6). Catalysed by beta-ureidopropionase / N-carbamoyl-L-amino-acid hydrolase: MU9_100.

## Pantothenate biosynthesis, valine/L-aspartate => pantothenate (module M00119, partly present)
Step 1: L-Valine <=> 3-Methyl-2-oxobutanoic acid. Reaction R01214 (MU9_265), as in step 5 of module M00019.
Step 2: 3-Methyl-2-oxobutanoic acid <=> 2-Dehydropantoate. Reaction R01226. No gene is listed for this step.
Step 3: 2-Dehydropantoate <=> (R)-Pantoate. (R)-Pantoate + NADP+ <=> 2-Dehydropantoate + NADPH + H+ (R02472, EC 1.1.1.169). Catalysed by 2-dehydropantoate 2-reductase: MU9_3255.
Step 4: New starting compound: L-Aspartate <=> beta-Alanine. L-Aspartate <=> beta-Alanine + CO2 (R00489, EC 4.1.1.15). Catalysed by glutamate decarboxylase: MU9_484.
Step 5: (R)-Pantoate + beta-Alanine <=> Pantothenate. ATP + (R)-Pantoate + beta-Alanine <=> AMP + Diphosphate + Pantothenate (R02473, EC 6.3.2.1). Catalysed by pantoate--beta-alanine ligase: MU9_1126.

## Galacturonate degradation, bacteria, galacturonate => pyruvate + glyceraldehyde-3P (module M00631, partly present)
Step 1: D-Galacturonate <=> D-Tagaturonate (R01983, EC 5.3.1.12). Catalysed by glucuronate isomerase: MU9_377.
Step 2: D-Tagaturonate <=> D-Altronate. Reaction R02555. No gene is listed for this step.
Step 3: D-Altronate <=> 2-Dehydro-3-deoxy-D-gluconate. D-Altronate <=> 2-Dehydro-3-deoxy-D-gluconate + H2O (R01540, EC 4.2.1.7). Catalysed by altronate hydrolase: MU9_1640.
Step 4: 2-Dehydro-3-deoxy-D-gluconate <=> 2-Dehydro-3-deoxy-6-phospho-D-gluconate. Reaction R01541 (MU9_376), as in step 4 of module M00061.
Step 5: 2-Dehydro-3-deoxy-6-phospho-D-gluconate <=> Pyruvate + D-Glyceraldehyde 3-phosphate. Reaction R05605 (MU9_375, MU9_718), as in step 5 of module M00061.

## Cysteine biosynthesis, methionine => cysteine (module M00609, partly present)
Step 1: L-Methionine <=> S-Adenosyl-L-methionine. Orthophosphate + Diphosphate + S-Adenosyl-L-methionine <=> ATP + L-Methionine + H2O (R00177, EC 2.5.1.6). Catalysed by S-adenosylmethionine synthetase: MU9_3096.
Step 2: S-Adenosyl-L-methionine <=> S-Adenosyl-L-homocysteine. Reaction R10404. No gene is listed for this step.
Step 3: S-Adenosyl-L-homocysteine <=> S-Ribosyl-L-homocysteine. S-Adenosyl-L-homocysteine + H2O <=> S-Ribosyl-L-homocysteine + Adenine (R00194, EC 3.2.2.9). Catalysed by adenosylhomocysteine nucleosidase: MU9_1155.
Step 4: S-Ribosyl-L-homocysteine <=> L-Homocysteine. S-Ribosyl-L-homocysteine <=> (S)-4,5-Dihydroxypentane-2,3-dione + L-Homocysteine (R01291, EC 4.4.1.21). Catalysed by S-ribosylhomocysteine lyase: MU9_1293.
Step 5: L-Homocysteine <=> L-Cystathionine. Reaction R10305. No gene is listed for this step.
Step 6: L-Cystathionine <=> L-Cysteine. L-Cystathionine + H2O <=> L-Cysteine + Ammonia + 2-Oxobutanoate (R01001, EC 4.4.1.1). Catalysed by cystathionine gamma-lyase: MU9_384.

## GABA (gamma-Aminobutyrate) shunt (module M00027, partly present)
Step 1: L-Glutamate <=> 4-Aminobutanoate. L-Glutamate <=> 4-Aminobutanoate + CO2 (R00261, EC 4.1.1.15). Catalysed by glutamate decarboxylase: MU9_484.
Step 2: 4-Aminobutanoate <=> Succinate semialdehyde. Reaction R01648 or R10178. No gene is listed for this step.
Step 3: Succinate semialdehyde <=> Succinate. Succinate semialdehyde + NAD+ + H2O <=> Succinate + NADH + H+ (R00713, EC 1.2.1.16). Catalysed by succinate-semialdehyde dehydrogenase / glutarate-semialdehyde dehydrogenase: MU9_1191. Alternatively: Succinate semialdehyde + NADP+ + H2O <=> Succinate + NADPH + H+ (R00714, EC 1.2.1.16, 1.2.1.79). Catalysed by succinate-semialdehyde dehydrogenase / glutarate-semialdehyde dehydrogenase: MU9_1191.

## Methionine degradation (module M00035, partly present)
Step 1: L-Methionine <=> S-Adenosyl-L-methionine. Reaction R00177 (MU9_3096), as in step 1 of module M00609.
Step 2: S-Adenosyl-L-methionine <=> S-Adenosyl-L-homocysteine. S-Adenosyl-L-methionine + DNA cytosine <=> S-Adenosyl-L-homocysteine + 5-Methylcytosine in DNA (R04858, EC 2.1.1.37). Catalysed by DNA (cytosine-5)-methyltransferase 1: MU9_102.
Step 3: S-Adenosyl-L-homocysteine <=> L-Homocysteine. S-Adenosyl-L-homocysteine + H2O <=> Adenosine + L-Homocysteine (R00192, EC 3.13.2.1). Catalysed by adenosylhomocysteinase: MU9_2133.
Step 4: L-Serine + L-Homocysteine <=> L-Cystathionine. Reaction R01290. No gene is listed for this step.

## C1-unit interconversion, prokaryotes (module M00140, partly present)
Step 1: Tetrahydrofolate <=> 5,10-Methylenetetrahydrofolate. 5,10-Methylenetetrahydrofolate + Glycine + H2O <=> Tetrahydrofolate + L-Serine (R00945, EC 2.1.2.1). Catalysed by glycine hydroxymethyltransferase: MU9_1692.
Step 2: 5,10-Methylenetetrahydrofolate <=> 5,10-Methenyltetrahydrofolate. 5,10-Methylenetetrahydrofolate + NADP+ <=> 5,10-Methenyltetrahydrofolate + NADPH (R01220, EC 1.5.1.5). Catalysed by methylenetetrahydrofolate dehydrogenase (NADP+) / methenyltetrahydrofolate cyclohydrolase: MU9_3177.
Step 3: 5,10-Methenyltetrahydrofolate <=> 10-Formyltetrahydrofolate. 5,10-Methenyltetrahydrofolate + H2O <=> 10-Formyltetrahydrofolate + H+ (R01655, EC 3.5.4.9). Catalysed by methylenetetrahydrofolate dehydrogenase (NADP+) / methenyltetrahydrofolate cyclohydrolase: MU9_3177.
Step 4: 10-Formyltetrahydrofolate <=> Tetrahydrofolate. Reaction R00943. No gene is listed for this step.

## Isoleucine biosynthesis, pyruvate => 2-oxobutanoate (module M00535, partly present)
Step 1: Pyruvate <=> (R)-2-Methylmalate. Reaction R07399. No gene is listed for this step.
Step 2: (R)-2-Methylmalate <=> 2-Methylmaleate. (R)-2-Methylmalate <=> 2-Methylmaleate + H2O (R03896, EC 4.2.1.35). Catalysed by 3-isopropylmalate/(R)-2-methylmalate dehydratase large subunit: MU9_3075; 3-isopropylmalate/(R)-2-methylmalate dehydratase small subunit: MU9_3076.
Step 3: 2-Methylmaleate <=> D-erythro-3-Methylmalate. 2-Methylmaleate + H2O <=> D-erythro-3-Methylmalate (R03898, EC 4.2.1.35). Catalysed by 3-isopropylmalate/(R)-2-methylmalate dehydratase large subunit: MU9_3075; 3-isopropylmalate/(R)-2-methylmalate dehydratase small subunit: MU9_3076.
Step 4: D-erythro-3-Methylmalate <=> 2-Oxobutanoate. 2-Oxobutanoate + CO2 + NADH + H+ <=> D-erythro-3-Methylmalate + NAD+ (R00994, EC 1.1.1.85). Catalysed by 3-isopropylmalate dehydrogenase: MU9_3074.

## Thiamine salvage pathway, HMP/HET => TMP (module M00899, partly present)
Step 1: 5-(2-Hydroxyethyl)-4-methylthiazole <=> 4-Methyl-5-(2-phosphooxyethyl)thiazole. Reaction R04448. No gene is listed for this step.
Step 2: New starting compound: 4-Amino-5-hydroxymethyl-2-methylpyrimidine <=> 4-Amino-2-methyl-5-(phosphooxymethyl)pyrimidine. ATP + 4-Amino-5-hydroxymethyl-2-methylpyrimidine <=> ADP + 4-Amino-2-methyl-5-(phosphooxymethyl)pyrimidine (R03471, EC 2.7.1.49). Catalysed by hydroxymethylpyrimidine/phosphomethylpyrimidine kinase: MU9_2521.
Step 3: 4-Amino-2-methyl-5-(phosphooxymethyl)pyrimidine <=> 4-Amino-5-hydroxymethyl-2-methylpyrimidine diphosphate. Reaction R04509 (MU9_2521), as in step 7 of module M00127.
Step 4: 4-Amino-5-hydroxymethyl-2-methylpyrimidine diphosphate + 4-Methyl-5-(2-phosphooxyethyl)thiazole <=> Thiamin monophosphate. 4-Amino-5-hydroxymethyl-2-methylpyrimidine diphosphate + 4-Methyl-5-(2-phosphooxyethyl)thiazole <=> Diphosphate + Thiamin monophosphate (R03223, EC 2.5.1.3). Catalysed by thiamine-phosphate pyrophosphorylase: MU9_700.

## Polyamine biosynthesis, arginine => agmatine => putrescine => spermidine (module M00133, partly present)
Step 1: L-Arginine <=> Agmatine. L-Arginine <=> Agmatine + CO2 (R00566, EC 4.1.1.19). Catalysed by arginine decarboxylase: MU9_3095.
Step 2: Agmatine <=> Putrescine. Agmatine + H2O <=> Putrescine + Urea (R01157, EC 3.5.3.11). Catalysed by agmatinase: MU9_3094.
Step 3: New starting compound: S-Adenosyl-L-methionine <=> S-Adenosylmethioninamine. Reaction R00178. No gene is listed for this step.
Step 4: S-Adenosylmethioninamine + Putrescine <=> Spermidine. Reaction R01920. No gene is listed for this step.

## UDP-Glc biosynthesis, Glc => UDP-Glc (module M00549, partly present)
Step 1: alpha-D-Glucose <=> alpha-D-Glucose 6-phosphate. Reaction R01786 or R02189. No gene is listed for this step.
Step 2: alpha-D-Glucose 6-phosphate <=> D-Glucose 1-phosphate. D-Glucose 1-phosphate <=> alpha-D-Glucose 6-phosphate (R00959, EC 5.4.2.2). Catalysed by phosphoglucomutase: MU9_1375.
Step 3: D-Glucose 1-phosphate <=> UDP-glucose. UTP + D-Glucose 1-phosphate <=> Diphosphate + UDP-glucose (R00289, EC 2.7.7.9). Catalysed by UTP--glucose-1-phosphate uridylyltransferase: MU9_2320.

## GDP-DDmanHep biosynthesis, sedoheptulose-7P => GDP-DDmanHep (module M01028, partly present)
Step 1: Sedoheptulose 7-phosphate <=> D-glycero-alpha-D-manno-Heptose 7-phosphate (R09769, EC 5.3.1.28). Catalysed by D-sedoheptulose 7-phosphate isomerase: MU9_1265.
Step 2: D-glycero-alpha-D-manno-Heptose 7-phosphate <=> D-glycero-alpha-D-manno-Heptose 1,7-bisphosphate. Reaction R09770. No gene is listed for this step.
Step 3: D-glycero-alpha-D-manno-Heptose 1,7-bisphosphate <=> D-glycero-alpha-D-manno-Heptose 1-phosphate. D-glycero-alpha-D-manno-Heptose 1,7-bisphosphate + H2O <=> D-glycero-alpha-D-manno-Heptose 1-phosphate + Orthophosphate (R09771, EC 3.1.3.83). Catalysed by D-glycero-D-manno-heptose 1,7-bisphosphate phosphatase: MU9_960.
Step 4: D-glycero-alpha-D-manno-Heptose 1-phosphate <=> GDP-D-glycero-alpha-D-manno-heptose. Reaction R09772. No gene is listed for this step.

## Further reactions
- 3-Oxopropanoate <=> 3-Hydroxypropanoate. 3-Hydroxypropanoate + NADP+ <=> 3-Oxopropanoate + NADPH + H+ (R09289, EC 1.1.1.-). Catalysed by 3-hydroxy acid dehydrogenase / malonic semialdehyde reductase: MU9_2235.
- 3-Hydroxypropionyl-CoA <=> Propenoyl-CoA. 3-Hydroxypropionyl-CoA <=> Propenoyl-CoA + H2O (R03045, EC 4.2.1.17). Catalysed by 3-hydroxyacyl-CoA dehydrogenase / enoyl-CoA hydratase / 3-hydroxybutyryl-CoA epimerase: MU9_2599; 3-hydroxyacyl-CoA dehydrogenase / enoyl-CoA hydratase / 3-hydroxybutyryl-CoA epimerase / enoyl-CoA isomerase: MU9_771.
- Propenoyl-CoA <=> Propanoyl-CoA. Propanoyl-CoA + NADP+ <=> Propenoyl-CoA + NADPH + H+ (R00919, EC 1.3.1.-). Catalysed by acrylyl-CoA reductase (NADPH): MU9_3170.
- 2-Hydroxymuconate <=> gamma-Oxalocrotonate (R03966, EC 5.3.2.6). Catalysed by 4-oxalocrotonate tautomerase: MU9_641.
- Acetaldehyde <=> Acetyl-CoA. Acetaldehyde + CoA + NAD+ <=> Acetyl-CoA + NADH + H+ (R00228, EC 1.2.1.10). Catalysed by aldehyde dehydrogenase: MU9_1040; acetaldehyde dehydrogenase / alcohol dehydrogenase: MU9_2315.
- 2-Hydroxy-5-methyl-cis,cis-muconate <=> 2-Oxo-5-methyl-cis-muconate (R05389, EC 5.3.2.6). Catalysed by 4-oxalocrotonate tautomerase: MU9_641.
- 3-Oxo-OPC8-CoA <=> OPC6-CoA. OPC6-CoA + Acetyl-CoA <=> CoA + 3-Oxo-OPC8-CoA (R07891, EC 2.3.1.16). Catalysed by acetyl-CoA acyltransferase: MU9_2600, MU9_770.
- 3-Oxo-OPC6-CoA <=> OPC4-CoA. OPC4-CoA + Acetyl-CoA <=> CoA + 3-Oxo-OPC6-CoA (R07895, EC 2.3.1.16). Catalysed by acetyl-CoA acyltransferase: MU9_2600, MU9_770.
- 3-Oxo-OPC4-CoA <=> (+)-7-Isojasmonic acid CoA. (+)-7-Isojasmonic acid CoA + Acetyl-CoA <=> CoA + 3-Oxo-OPC4-CoA (R07899, EC 2.3.1.16). Catalysed by acetyl-CoA acyltransferase: MU9_2600, MU9_770.
- 5'-Methylthioadenosine <=> 5-Methylthio-D-ribose. 5'-Methylthioadenosine + H2O <=> Adenine + 5-Methylthio-D-ribose (R01401, EC 3.2.2.9). Catalysed by adenosylhomocysteine nucleosidase: MU9_1155.
- 5-Methylthio-D-ribose <=> S-Methyl-5-thio-D-ribose 1-phosphate. ATP + 5-Methylthio-D-ribose <=> ADP + S-Methyl-5-thio-D-ribose 1-phosphate (R04143, EC 2.7.1.100). Catalysed by 5-methylthioribose kinase: MU9_3119.
- 5'-Methylthioadenosine <=> S-Methyl-5-thio-D-ribose 1-phosphate. 5'-Methylthioadenosine + Orthophosphate <=> Adenine + S-Methyl-5-thio-D-ribose 1-phosphate (R01402, EC 2.4.2.28). Catalysed by purine-nucleoside/S-methyl-5'-thioadenosine phosphorylase / adenosine deaminase: MU9_1309.
- S-Methyl-5-thio-D-ribose 1-phosphate <=> S-Methyl-5-thio-D-ribulose 1-phosphate (R04420, EC 5.3.1.23). Catalysed by methylthioribose-1-phosphate isomerase: MU9_3120.
- 4-Methylthio-2-oxobutanoic acid <=> L-Methionine. 4-Methylthio-2-oxobutanoic acid + L-Glutamate <=> L-Methionine + 2-Oxoglutarate (R07396, EC 2.6.1.57). Catalysed by aromatic-amino-acid transaminase: MU9_740.
- trans-Anhydromevalonate 5-phosphate <=> Isopentenyl phosphate. trans-Anhydromevalonate 5-phosphate <=> Isopentenyl phosphate + CO2 (R12895, EC 4.1.1.126). Catalysed by flavin prenyltransferase: MU9_2571.
- 5-Oxopentanoate <=> Glutarate. 5-Oxopentanoate + NAD+ + H2O <=> Glutarate + NADH + H+ (R02401, EC 1.2.1.20). Catalysed by succinate-semialdehyde dehydrogenase / glutarate-semialdehyde dehydrogenase: MU9_1191.
- Hydroxypyruvate <=> D-Glycerate. D-Glycerate + NAD+ <=> Hydroxypyruvate + NADH + H+ (R01388, EC 1.1.1.81). Catalysed by glyoxylate/hydroxypyruvate/2-ketogluconate reductase: MU9_2974; glyoxylate/hydroxypyruvate reductase: MU9_1998.
- D-Glycerate <=> 2-Phospho-D-glycerate. D-Glycerate + ATP <=> 2-Phospho-D-glycerate + ADP (R08572, EC 2.7.1.165). Catalysed by glycerate 2-kinase: MU9_3405.
- 2-Phosphoglycolate <=> Glycolate. 2-Phosphoglycolate + H2O <=> Glycolate + Orthophosphate (R01334, EC 3.1.3.18). Catalysed by phosphoglycolate phosphatase: MU9_404.
- Hydroxypyruvate <=> D-Glycerate. D-Glycerate + NADP+ <=> Hydroxypyruvate + NADPH + H+ (R01392, EC 1.1.1.79, 1.1.1.81). Catalysed by glyoxylate/hydroxypyruvate/2-ketogluconate reductase: MU9_2974; glyoxylate/hydroxypyruvate reductase: MU9_1998.
- Uridine <=> alpha-D-Ribose 1-phosphate. Uridine + Orthophosphate <=> Uracil + alpha-D-Ribose 1-phosphate (R01876, EC 2.4.2.3). Catalysed by uridine phosphorylase: MU9_756.
- D-Ribulose 1-phosphate <=> Glycerone phosphate. D-Ribulose 1-phosphate <=> Glycerone phosphate + Glycolaldehyde (R12696, EC 4.1.2.17). Catalysed by L-fuculose-phosphate aldolase: MU9_3121.
- Xylitol <=> D-Xylulose. Xylitol + NAD+ <=> D-Xylulose + NADH + H+ (R01896, EC 1.1.1.9). Catalysed by D-xylulose reductase: MU9_3130.
- D-Xylulose <=> D-Xylulose 5-phosphate. ATP + D-Xylulose <=> ADP + D-Xylulose 5-phosphate (R01639, EC 2.7.1.17). Catalysed by xylulokinase: MU9_3131.
- 5-Carboxy-2-pentenoyl-CoA <=> (3S)-3-Hydroxyadipyl-CoA. 5-Carboxy-2-pentenoyl-CoA + H2O <=> (3S)-3-Hydroxyadipyl-CoA (R06942, EC 4.2.1.17). Catalysed by 3-hydroxyacyl-CoA dehydrogenase / enoyl-CoA hydratase / 3-hydroxybutyryl-CoA epimerase: MU9_2599; 3-hydroxyacyl-CoA dehydrogenase / enoyl-CoA hydratase / 3-hydroxybutyryl-CoA epimerase / enoyl-CoA isomerase: MU9_771.
- (3S)-3-Hydroxyadipyl-CoA <=> 3-Oxoadipyl-CoA. (3S)-3-Hydroxyadipyl-CoA + NAD+ <=> 3-Oxoadipyl-CoA + NADH + H+ (R06941, EC 1.1.1.35). Catalysed by 3-hydroxyacyl-CoA dehydrogenase / enoyl-CoA hydratase / 3-hydroxybutyryl-CoA epimerase: MU9_2599; 3-hydroxyacyl-CoA dehydrogenase / enoyl-CoA hydratase / 3-hydroxybutyryl-CoA epimerase / enoyl-CoA isomerase: MU9_771.
- 3-Oxoadipyl-CoA <=> Succinyl-CoA. Succinyl-CoA + Acetyl-CoA <=> CoA + 3-Oxoadipyl-CoA (R00829, EC 2.3.1.16). Catalysed by acetyl-CoA acyltransferase: MU9_2600, MU9_770.
- 3,4-Dihydroxy-L-phenylalanine <=> 4,5-seco-Dopa. 3,4-Dihydroxy-L-phenylalanine + Oxygen <=> 4,5-seco-Dopa (R08836, EC 1.13.11.-). Catalysed by 4,5-DOPA dioxygenase extradiol: MU9_872.
- Coproporphyrin III <=> Fe-coproporphyrin III. Fe-coproporphyrin III + 2 H+ <=> Coproporphyrin III + Fe2+ (R11329, EC 4.99.1.9). Catalysed by protoporphyrin/coproporphyrin ferrochelatase: MU9_3212.
- Nicotinate D-ribonucleotide <=> Deamino-NAD+. ATP + Nicotinate D-ribonucleotide <=> Diphosphate + Deamino-NAD+ (R03005, EC 2.7.7.1, 2.7.7.18). Catalysed by nicotinate-nucleotide adenylyltransferase: MU9_1346; HTH-type transcriptional regulator, transcriptional repressor of NAD biosynthesis genes: MU9_824.
- Deamino-NAD+ <=> NAD+. ATP + Deamino-NAD+ + L-Glutamine + H2O <=> AMP + Diphosphate + NAD+ + L-Glutamate (R00257, EC 6.3.5.1). Catalysed by NAD+ synthase (glutamine-hydrolysing): MU9_1688.
- L-Leucine <=> 4-Methyl-2-oxopentanoate. L-Leucine + 2-Oxoglutarate <=> 4-Methyl-2-oxopentanoate + L-Glutamate (R01090, EC 2.6.1.42). Catalysed by branched-chain amino acid aminotransferase: MU9_265.
- D-Fructose 6-phosphate <=> D-Mannose 6-phosphate. D-Mannose 6-phosphate <=> D-Fructose 6-phosphate (R00772, EC 5.3.1.8). Catalysed by mannose-6-phosphate isomerase: MU9_2246.
- Oxaloacetate <=> L-Aspartate. L-Aspartate + 2-Oxoglutarate <=> Oxaloacetate + L-Glutamate (R00355, EC 2.6.1.1). Catalysed by aspartate aminotransferase: MU9_1551.
- Pyruvate <=> L-Alanine. L-Alanine + 2-Oxoglutarate <=> Pyruvate + L-Glutamate (R00258, EC 2.6.1.2). Catalysed by alanine-synthesizing transaminase: MU9_2560.
- N-Acetyl-L-citrulline <=> L-Citrulline. N-Acetyl-L-citrulline + H2O <=> Acetate + L-Citrulline (R09107, EC 3.5.1.16). Catalysed by acetylornithine deacetylase: MU9_597.
- Anthraniloyl-CoA <=> 2-Methylquinolin-4-ol. Anthraniloyl-CoA + 2 Malonyl-CoA <=> 2-Methylquinolin-4-ol + 3 CO2 + 3 CoA (R12049, EC 2.3.1.-). Catalysed by acyl carrier protein: MU9_2727.
- Indoleglycerol phosphate <=> Indole. Indoleglycerol phosphate <=> Indole + D-Glyceraldehyde 3-phosphate (R02340, EC 4.2.1.20). Catalysed by tryptophan synthase alpha chain: MU9_2283; tryptophan synthase beta chain: MU9_2282.
- L-2-Amino-6-oxoheptanedioate <=> meso-2,6-Diaminoheptanedioate. meso-2,6-Diaminoheptanedioate + NADP+ + H2O <=> L-2-Amino-6-oxoheptanedioate + Ammonia + NADPH + H+ (R02755, EC 1.4.1.16). Catalysed by diaminopimelate dehydrogenase: MU9_1099.
- Acetate <=> Acetyl-CoA. ATP + Acetate + CoA <=> AMP + Diphosphate + Acetyl-CoA (R00235, EC 6.2.1.1). Catalysed by acetyl-CoA synthetase: MU9_394.
- CO2 <=> Formate. CO2 + Hydrogen <=> Formate (R12754, EC 1.17.98.5). Catalysed by formate dehydrogenase (hydrogenase) / hydrogen-dependent carbon dioxide reductase: MU9_1580, MU9_3435, MU9_3436.
- 5,10-Methylenetetrahydrofolate <=> 5-Methyltetrahydrofolate. 5-Methyltetrahydrofolate + NAD+ <=> 5,10-Methylenetetrahydrofolate + NADH + H+ (R07168, EC 1.5.1.54). Catalysed by methylenetetrahydrofolate reductase (NADH): MU9_596.
- Thiamin monophosphate <=> Thiamine. Thiamin monophosphate + H2O <=> Thiamine + Orthophosphate (R02135, EC 3.1.3.1, 3.1.3.100). Catalysed by alkaline phosphatase: MU9_782; ribosome biogenesis GTPase / thiamine phosphate phosphatase: MU9_222.
- 2-trans,6-trans-Farnesal <=> Farnesoic acid. 2-trans,6-trans-Farnesal + NAD+ + H2O <=> Farnesoic acid + NADH + H+ (R08146, EC 1.2.1.3). Catalysed by aldehyde dehydrogenase (NAD+): MU9_76.
- L-Threonine <=> 2-Oxobutanoate. L-Threonine <=> 2-Oxobutanoate + Ammonia (R00996, EC 4.3.1.19). Catalysed by threonine dehydratase: MU9_263, MU9_2850.
- 7,8-Dihydroneopterin 3'-triphosphate <=> 6-Pyruvoyltetrahydropterin. 7,8-Dihydroneopterin 3'-triphosphate <=> 6-Pyruvoyltetrahydropterin + Triphosphate (R04286, EC 4.2.3.12). Catalysed by 6-pyruvoyltetrahydropterin/6-carboxytetrahydropterin synthase: MU9_966.
- N-Acetyl-D-mannosamine <=> N-Acetyl-D-mannosamine 6-phosphate. ATP + N-Acetyl-D-mannosamine <=> ADP + N-Acetyl-D-mannosamine 6-phosphate (R02705, EC 2.7.1.60). Catalysed by N-acylmannosamine kinase: MU9_1234.
- Ammonia <=> L-Glutamine. ATP + L-Glutamate + Ammonia <=> ADP + Orthophosphate + L-Glutamine (R00253, EC 6.3.1.2). Catalysed by glutamine synthetase: MU9_612.
- (2R)-3-Sulfolactate <=> 3-Sulfopyruvate. (2R)-3-Sulfolactate + NAD+ <=> 3-Sulfopyruvate + NADH + H+ (R07136, EC 1.1.1.37). Catalysed by malate dehydrogenase: MU9_191.
- O-Phospho-L-homoserine <=> L-Threonine. O-Phospho-L-homoserine + H2O <=> L-Threonine + Orthophosphate (R01466, EC 4.2.3.1). Catalysed by threonine synthase: MU9_838.
- Reduced FMN <=> FMN. Reduced FMN + NAD+ <=> FMN + NADH + H+ (R05705, EC 1.5.1.36, 1.5.1.41). Catalysed by flavin reductase (NADH): MU9_1190; NAD(P)H-flavin reductase: MU9_769.
- Ascorbate <=> L-Ascorbate 6-phosphate. Protein N(pi)-phospho-L-histidine + Ascorbate <=> Protein histidine + L-Ascorbate 6-phosphate (R07671, EC 2.7.1.194). Catalysed by ascorbate PTS system EIIA or EIIAB component: MU9_96; ascorbate PTS system EIIB component: MU9_95; ascorbate PTS system EIIC component: MU9_94.
- L-Serine <=> Pyruvate. L-Serine <=> Pyruvate + Ammonia (R00220, EC 4.3.1.17, 4.3.1.19). Catalysed by L-serine dehydratase: MU9_1495, MU9_1937; threonine dehydratase: MU9_263, MU9_2850.
- 3-Aminopropanal <=> beta-Alanine. 3-Aminopropanal + NAD+ + H2O <=> beta-Alanine + NADH + H+ (R00904, EC 1.2.1.3). Catalysed by aldehyde dehydrogenase (NAD+): MU9_76.
- 8-Amino-7-(carboxyamino)nonanoate <=> Dethiobiotin. 8-Amino-7-(carboxyamino)nonanoate + ATP <=> Dethiobiotin + ADP + Orthophosphate (R12934, EC 6.3.3.3). Catalysed by dethiobiotin synthetase: MU9_1427, MU9_2238.
- Decaprenol phosphate + UDP-N-acetyl-D-glucosamine <=> GlcNAc-pyrophosphoryldecaprenol. UDP-N-acetyl-D-glucosamine + Decaprenol phosphate <=> UMP + GlcNAc-pyrophosphoryldecaprenol (R12075, EC 2.7.8.35). Catalysed by UDP-GlcNAc:undecaprenyl-phosphate/decaprenyl-phosphate GlcNAc-1-phosphate transferase: MU9_255.
- 1D-myo-Inositol 3-phosphate <=> myo-Inositol. 1D-myo-Inositol 3-phosphate + H2O <=> myo-Inositol + Orthophosphate (R01187, EC 3.1.3.25). Catalysed by myo-inositol-1(or 4)-monophosphatase: MU9_1694.
